sphingolipid biosynthesis (plants) in Phaeodactylum tricornutum
Subsystem of 16bestgem Phaeodactylum tricornutum, a genome-scale metabolic model of Phaeodactylum tricornutum. It holds 7 reactions and 8 genes.

reaction | equation | compartment | EC | gene rule | PMID
RXN-11341 | a β-D-glucosyl-N-acylsphinganine + dioxygen + 2 a ferrocytochrome b5 + 2 H+ → a β-D-glucosyl-N-acylsphingosine + 2 a ferricytochrome b5 + 2 H2O | cytosol | - | PHATRDRAFT_22677 | -
Palmitoyl-CoA:L-serine C-palmitoyltransferase (decarboxylating) | palmitoyl-CoA + L-serine + H+ → 3-dehydrosphinganine + CO2 + CoA | cytosol | - | (PHATR_10378) or (PHATR_41807) | -
Sphinganine:NADP+ 3-oxidoreductase | 3-dehydrosphinganine + NADPH + H+ → NADP+ + sphinganine | cytosol | - | PHATRDRAFT_48977 | -
RXN-7792 | an acyl-CoA + sphinganine → a dihydroceramide + CoA + H+ | cytosol | - | (PHATRDRAFT_46595 and PHATRDRAFT_49163) or (PHATRDRAFT_49163) or (PHATRDRAFT_46595) or (PHATRDRAFT_44645) | -
RXN-14250 | a dihydroceramide + dioxygen + 2 a ferrocytochrome b5 + 2 H+ → a (C18)-phytoceramide + H2O + 2 a ferricytochrome b5 | cytosol | - | PHATRDRAFT_22677 | -
dihydrospingosine C-4 hydroxylase | sphinganine + dioxygen + 2 a ferrocytochrome b5 + 2 H+ → phytosphingosine + H2O + 2 a ferricytochrome b5 | cytosol | - | PHATRDRAFT_22677 | -
ATP:sphinganine 1-phosphotransferase | sphinganine + ATP → H+ + sphinganine 1-phosphate + ADP | cytosol | - | PHATRDRAFT_44806 | -

Genes: PHATRDRAFT_48977, PHATRDRAFT_22677, PHATRDRAFT_46595, PHATRDRAFT_49163, PHATRDRAFT_44645, PHATR_10378, PHATR_41807, PHATRDRAFT_44806